One subsystem of E. coli iJR904 (bioasp/meneco-pp), a genome-scale metabolic model of an organism or community that the file does not name: 102 reactions.
The model file names no subsystems; reactions are grouped by the subsystem or pathway that their identifiers have in BiGG, VMH, KEGG or MetaCyc, so a group may be only a fragment of its pathway.

- (S)-Propane-1,2-diol [extraorganism] <-> (S)-Propane-1,2-diol [cytosol]. S-Propane-1,2-diol facilitated transport, no gene assigned.
- H+ + lald-L + Nicotinamide adenine dinucleotide - reduced <-> (S)-Propane-1,2-diol + Nicotinamide adenine dinucleotide in the cytosol. Lacaldehyde reductase (S-propane-1,2-diol forming) (EC 1.1.1.77), no gene assigned.
- 2-Dehydro-D-gluconate + H+ + Nicotinamide adenine dinucleotide phosphate - reduced -> Nicotinamide adenine dinucleotide phosphate + D-Gluconate in the cytosol. 2-dehydro-D-gluconate reductase (NADPH) (EC 1.1.1.215), no gene assigned.
- 5-Dehydro-D-gluconate + H+ + Nicotinamide adenine dinucleotide phosphate - reduced <-> Nicotinamide adenine dinucleotide phosphate + D-Gluconate in the cytosol. 5-dehydro-D-gluconate reductase (EC 1.1.1, 1.1.1.69), no gene assigned.
- ATP C10H12N5O13P3 + D-Gluconate -> ADP C10H12N5O10P2 + H+ + 6-Phospho-D-gluconate in the cytosol. Gluconokinase (EC 2.7.1.12), no gene assigned.
- 3-hydroxycinnamic acid + H+ + Nicotinamide adenine dinucleotide - reduced + O2 -> 2,3-dihydroxicinnamic acid + H2O + Nicotinamide adenine dinucleotide in the cytosol. 3-hydroxycinnamate hydroxylase (EC 1.14.13.127), no gene assigned.
- 3-(3-hydroxy-phenyl)propionate + H+ + Nicotinamide adenine dinucleotide - reduced + O2 -> H2O + Nicotinamide adenine dinucleotide + 3-(2,3-Dihydroxyphenyl)propanoate in the cytosol. 3-(3-hydroxy-phenyl)propionate hydroxylase (EC 1.14.13.127), no gene assigned.
- 3-(2,3-Dihydroxyphenyl)propanoate + O2 -> 2-Hydroxy-6-oxonona-2,4-diene-1,9-dioate in the cytosol. 2,3-dihydroxypheylpropionate 1,2-dioxygenase (EC 1.13.11.16), no gene assigned.
- H2O + 2-Hydroxy-6-oxonona-2,4-diene-1,9-dioate -> Succinate + 2 H+ + 2-Oxopent-4-enoate in the cytosol. 2-hydroxy-6-ketonona-2,4-dienedioic acid hydrolase (EC 3.7.1.14), no gene assigned.
- H2O + 2-Oxopent-4-enoate -> 4-Hydroxy-2-oxopentanoate in the cytosol. 2-oxopent-4-enoate hydratase (EC 4.2.1.80), no gene assigned.
- 4-Hydroxy-2-oxopentanoate -> Pyruvate + Acetaldehyde in the cytosol. 4-hydroxy-2-oxopentanoate aldolase (EC 4.1.2, 4.1.2.n4, 4.1.3.39), no gene assigned.
- Acetaldehyde + H2O + Nicotinamide adenine dinucleotide -> Acetate + 2 H+ + Nicotinamide adenine dinucleotide - reduced in the cytosol. Aldehyde dehydrogenase (acetaldehyde, NAD) (EC 1.2.1.3, 1.2.1.5), no gene assigned.
- Propanoyl-CoA + Succinate -> Succinyl-CoA + Propionate (n-C3:0) in the cytosol. Propanoyl-CoA: succinate CoA-transferase (EC 2.8.3.1), no gene assigned.
- ATP C10H12N5O13P3 + Coenzyme A + Propionate (n-C3:0) -> ADP C10H12N5O10P2 + Propanoyl-CoA + Phosphate in the cytosol. Acetate-CoA ligase (ADP-forming) (EC 6.2.1.13), no gene assigned.
- Phosphate + Propanoyl-CoA -> Propanoyl phosphate + Coenzyme A in the cytosol. Phosphate acetyltransferase (EC 2.3.1.222, 2.3.1.8), no gene assigned.
- ADP C10H12N5O10P2 + Propanoyl phosphate <-> ATP C10H12N5O13P3 + Propionate (n-C3:0) in the cytosol. Propionate kinase (EC 2.7.2.15), no gene assigned.
- Succinyl-CoA -> (R)-Methylmalonyl-CoA in the cytosol. Methylmalonyl-CoA mutase (EC 5.4.99.2), no gene assigned.
- (R)-Methylmalonyl-CoA <-> (S)-Methylmalonyl-CoA in the cytosol. Methylmalonyl-CoA epimerase (EC 5.1.99.1), no gene assigned.
- H+ + (S)-Methylmalonyl-CoA -> CO2 + Propanoyl-CoA in the cytosol. Methylmalonyl-CoA decarboxylase (EC 4.1.1.41, 4.1.1.9), no gene assigned.
- ru5p-D <-> D-Arabinose 5-phosphate in the cytosol. Arabinose-5-phosphate isomerase (EC 5.3.1.13), no gene assigned.
- Arbutin 6-phosphate + H2O -> D-Glucose 6-phosphate + Hydroquinone in the cytosol. Arbutin 6-phosphate glucohydrolase (EC 3.2.1.86), no gene assigned.
- D-Glucose 1-phosphate <-> D-Glucose 6-phosphate in the cytosol. Phosphoglucomutase (EC 5.4.2.2, 5.4.2.5, 5.4.2.8), no gene assigned.
- D-Glucose 6-phosphate + UDPglucose -> Alpha,alpha'-Trehalose 6-phosphate + H+ + UDP C9H11N2O12P2 in the cytosol. Alpha,alpha-trehalose-phosphate synthase (UDP-forming) (EC 2.4.1.15), no gene assigned.
- H2O + Alpha,alpha'-Trehalose 6-phosphate -> D-Glucose 6-phosphate + glc-D in the cytosol. Trehalose-6-phosphate hydrolase (EC 3.2.1.122, 3.2.1.93), no gene assigned.
- H2O + Alpha,alpha'-Trehalose 6-phosphate -> Phosphate + Trehalose in the cytosol. Trehalose-phosphatase (EC 3.1.3.12), no gene assigned.
- H2O + Trehalose -> 2 glc-D in the cytosol. Alpha,alpha-trehalase (EC 3.2.1.28), no gene assigned.
- Acetoacetate + Acetyl-CoA -> Acetate + Acetoacetyl-CoA in the cytosol. Acetyl-CoA:acetoacetyl-CoA transferase (EC 2.8.3.8, 2.8.3.9), no gene assigned.
- N-Acetyl-D-glucosamine 6-phosphate + H2O -> Acetate + D-Glucosamine 6-phosphate in the cytosol. N-acetylglucosamine-6-phosphate deacetylase (EC 3.5.1.25), no gene assigned.
- D-Glucosamine 6-phosphate + H2O -> Ammonium + D-Fructose 6-phosphate in the cytosol. Glucosamine-6-phosphate deaminase (EC 3.5.99.6), no gene assigned.
- D-Mannitol 1-phosphate + Nicotinamide adenine dinucleotide <-> H+ + D-Fructose 6-phosphate + Nicotinamide adenine dinucleotide - reduced in the cytosol. Mannitol-1-phosphate 5-dehydrogenase (EC 1.1.1.17), no gene assigned.
- D-Glyceraldehyde + H+ + Nicotinamide adenine dinucleotide - reduced <-> Nicotinamide adenine dinucleotide + Glycerol in the cytosol. Alcohol dehydrogenase (glycerol) (EC 1.1.1.21, 1.1.1.72), no gene assigned.
- Glycerol + Nicotinamide adenine dinucleotide -> H+ + Dihydroxyacetone + Nicotinamide adenine dinucleotide - reduced in the cytosol. Glycerol dehydrogenase (EC 1.1.1.6), no gene assigned.
- Dihydroxyacetone + Phosphoenolpyruvate -> Pyruvate + Dihydroxyacetone phosphate in the cytosol. Dihydroxyacetone phosphotransferase (EC 2.7.1.121), no gene assigned.
- L-Fuculose 1-phosphate <-> lald-L + Dihydroxyacetone phosphate in the cytosol. L-fuculose 1-phosphate aldolase (EC 4.1.2.17), no gene assigned.
- Glycerol 3-phosphate + Nicotinamide adenine dinucleotide phosphate <-> H+ + Nicotinamide adenine dinucleotide phosphate - reduced + Dihydroxyacetone phosphate in the cytosol. Glycerol-3-phosphate dehydrogenase (NADP) (EC 1.1.1.94), no gene assigned.
- L-Rhamnulose 1-phosphate <-> lald-L + Dihydroxyacetone phosphate in the cytosol. Rhamnulose-1-phosphate aldolase (EC 4.1.2.19), no gene assigned.
- H2O + lald-L + Nicotinamide adenine dinucleotide -> 2 H+ + lac-L + Nicotinamide adenine dinucleotide - reduced in the cytosol. Lactaldehyde dehydrogenase (EC 1.2.1.22), no gene assigned.
- ATP C10H12N5O13P3 + Glycerol -> ADP C10H12N5O10P2 + H+ + Glycerol 3-phosphate in the cytosol. Glycerol kinase (EC 2.7.1.30), no gene assigned.
- D-Altronate -> 2-Dehydro-3-deoxy-D-gluconate + H2O in the cytosol. Altronate hydrolase (EC 4.2.1.7), no gene assigned.
- 2-Dehydro-3-deoxy-D-gluconate + ATP C10H12N5O13P3 -> ADP C10H12N5O10P2 + 2-Dehydro-3-deoxy-D-gluconate 6-phosphate + H+ in the cytosol. 2-dehydro-3-deoxygluconokinase (EC 2.7.1.178, 2.7.1.45), no gene assigned.
- N-Acetyl-D-mannosamine + ATP C10H12N5O13P3 -> ADP C10H12N5O10P2 + H+ + N-Acetyl-D-mannosamine 6-phosphate in the cytosol. N-acetyl-D-mannosamine kinase (EC 2.7.1.60), no gene assigned.
- arab-L <-> rbl-L in the cytosol. L-arabinose isomerase (EC 5.3.1.4, 5.3.1.5), no gene assigned.
- ATP C10H12N5O13P3 + rbl-L -> ADP C10H12N5O10P2 + H+ + ru5p-L in the cytosol. L-ribulokinase (L-ribulose) (EC 2.7.1.16), no gene assigned.
- ru5p-L <-> xu5p-D in the cytosol. L-ribulose-phosphate 4-epimerase (EC 5.1.3.4), no gene assigned.
- Acetyl-CoA + Butyrate (n-C4:0) -> Acetate + Butanoyl-CoA in the cytosol. Acetyl-CoA:butyrate-CoA transferase (EC 2.8.3.8), no gene assigned.
- Butanoyl-CoA + Flavin adenine dinucleotide oxidized + H2O + Nicotinamide adenine dinucleotide -> H+ + Flavin adenine dinucleotide reduced + Acetoacetyl-CoA + Nicotinamide adenine dinucleotide - reduced in the cytosol. Fatty acid oxidation (Butanoyl-CoA ), no gene assigned.
- Trans-Cinnamate + H+ + Nicotinamide adenine dinucleotide - reduced + O2 -> Nicotinamide adenine dinucleotide + Cis-3-(3-carboxyethenyl)-3,5-cyclohexadiene-1,2-diol in the cytosol. Cinnamate dioxygenase (EC 1.14.12.19), no gene assigned.
- Cis-3-(3-carboxyethenyl)-3,5-cyclohexadiene-1,2-diol + Nicotinamide adenine dinucleotide -> H+ + 2,3-dihydroxicinnamic acid + Nicotinamide adenine dinucleotide - reduced in the cytosol. 2,3-dihydroxycinnamate dehydrogenase (EC 1.3.1.87), no gene assigned.
- 2,5-diketo-D-gluconate + H+ + Nicotinamide adenine dinucleotide phosphate - reduced -> Nicotinamide adenine dinucleotide phosphate + 2-Dehydro-L-gulonate in the cytosol. 2,5-diketo-D-gluconate reductase, no gene assigned.
- 2-Dehydro-L-gulonate + H+ + Nicotinamide adenine dinucleotide phosphate - reduced -> Nicotinamide adenine dinucleotide phosphate + idon-L in the cytosol. 2-dehydro-L-gulonate reductase (NADPH), no gene assigned.
- 5-Dehydro-D-gluconate + H+ + Nicotinamide adenine dinucleotide - reduced <-> idon-L + Nicotinamide adenine dinucleotide in the cytosol. L-idonate 5-dehydrogenase (EC 1.1.1.264, 1.1.1.366), no gene assigned.
- 2,5-diketo-D-gluconate + H+ + Nicotinamide adenine dinucleotide - reduced -> 5-Dehydro-D-gluconate + Nicotinamide adenine dinucleotide in the cytosol. 2,5-diketo-D-gluconate reductase (NADH), no gene assigned.
- 5-Dehydro-D-gluconate + H+ + Nicotinamide adenine dinucleotide phosphate - reduced -> Nicotinamide adenine dinucleotide phosphate + idon-L in the cytosol. L-indonate 5-dehydrogenase (NADP) (EC 1.1.1.264), no gene assigned.
- 2,5-diketo-D-gluconate + H+ + Nicotinamide adenine dinucleotide phosphate - reduced -> 5-Dehydro-D-gluconate + Nicotinamide adenine dinucleotide phosphate in the cytosol. 2,5-diketo-D-gluconate reductase (NADPH) (EC 1.1.1, 1.1.1.215), no gene assigned.
- 2,3-Dioxo-L-gulonate + H+ + Nicotinamide adenine dinucleotide - reduced -> 3-Dehydro-L-gulonate + Nicotinamide adenine dinucleotide in the cytosol. 2,3 dioxo-L-gulonate reductase (EC 1.1.1.130), no gene assigned.
- 2-Deoxy-D-ribose 5-phosphate -> Acetaldehyde + Glyceraldehyde 3-phosphate in the cytosol. Deoxyribose-phosphate aldolase (EC 4.1.2.4), no gene assigned.
- fuc-L <-> fcl-L in the cytosol. L-fucose isomerase (EC 5.3.1.3), no gene assigned.
- H2O + Sucrose 6-phosphate -> D-Glucose 6-phosphate + D-Fructose in the cytosol. Beta-fructofuranosidase (EC 3.2.1.26), no gene assigned.
- ATP C10H12N5O13P3 + D-Fructose 1-phosphate -> ADP C10H12N5O10P2 + H+ + D-Fructose 1,6-bisphosphate in the cytosol. Fructose-1-phosphate kinase (EC 2.7.1.56), no gene assigned.
- galct-D -> H2O + 5-Dehydro-4-deoxy-D-glucarate in the cytosol. Galactarate dehydratase (EC 4.2.1.42), no gene assigned.
- 5-Dehydro-4-deoxy-D-glucarate -> Pyruvate + 2-Hydroxy-3-oxopropanoate in the cytosol. 5-dehydro-4-deoxyglucarate aldolase (EC 4.1.2.20), no gene assigned.
- Hydroxypyruvate <-> 2-Hydroxy-3-oxopropanoate in the cytosol. Hydroxypyruvate isomerase (EC 5.3.1.22), no gene assigned.
- galctn-D -> 2-Dehydro-3-deoxy-D-galactonate + H2O in the cytosol. Galactonate dehydratase (EC 4.2.1.140, 4.2.1.6), no gene assigned.
- 2-Dehydro-3-deoxy-D-galactonate + ATP C10H12N5O13P3 -> ADP C10H12N5O10P2 + H+ + 2-Dehydro-3-deoxy-D-galactonate 6-phosphate in the cytosol. 2-dehydro-3-deoxygalactonokinase (EC 2.7.1.178, 2.7.1.58), no gene assigned.
- D-Glucarate -> H2O + 5-Dehydro-4-deoxy-D-glucarate in the cytosol. Glucarate dehydratase (EC 4.2.1.40), no gene assigned.
- Galactitol 1-phosphate + Nicotinamide adenine dinucleotide <-> H+ + tag6p-D + Nicotinamide adenine dinucleotide - reduced in the cytosol. Galactitol-1-phosphate dehydrogenase (EC 1.1.1.251, 1.1.1.), no gene assigned.
- ATP C10H12N5O13P3 + tag6p-D -> tagdp-D + ADP C10H12N5O10P2 + H+ in the cytosol. Phosphofructokinase (EC 2.7.1.11, 2.7.1.144, 2.7.1.56), no gene assigned.
- D-Glucuronate <-> D-Fructuronate in the cytosol. Glucuronate isomerase (D-glucuronate) (EC 5.3.1.12), no gene assigned.
- D-Mannonate + Nicotinamide adenine dinucleotide <-> H+ + D-Fructuronate + Nicotinamide adenine dinucleotide - reduced in the cytosol. Mannonate oxidoreductase (EC 1.1.1.57), no gene assigned.
- D-Galacturonate <-> D-Tagaturonate in the cytosol. Glucuronate isomerase (D-galacturonate) (EC 5.3.1.12), no gene assigned.
- D-Altronate + Nicotinamide adenine dinucleotide <-> H+ + D-Tagaturonate + Nicotinamide adenine dinucleotide - reduced in the cytosol. Tagaturonate reductase (EC 1.1.1.58), no gene assigned.
- H2O + 2-hydroxy-6-ketononatrienedioate -> 2 H+ + 2-Oxopent-4-enoate + Fumarate in the cytosol. 2-hydroxy-6-ketononotrienedioate hydrolase (EC 3.7.1.14), no gene assigned.
- H+ + Hydroxypyruvate + Nicotinamide adenine dinucleotide - reduced -> Nicotinamide adenine dinucleotide + (R)-Glycerate in the cytosol. Hydroxypyruvate reductase (NADH) (EC 1.1.1.26, 1.1.1.29, 1.1.1.81), no gene assigned.
- H+ + Hydroxypyruvate + Nicotinamide adenine dinucleotide phosphate - reduced -> Nicotinamide adenine dinucleotide phosphate + (R)-Glycerate in the cytosol. Hydroxypyruvate reductase (NADPH) (EC 1.1.1, 1.1.1.79, 1.1.1.81), no gene assigned.
- 3-keto-L-gulonate-6-phosphate + H+ -> CO2 + xu5p-L in the cytosol. 3-keto-L-gulonate 6-phosphate decarboxylase (EC 4.1.1.85), no gene assigned.
- xu5p-L -> ru5p-L in the cytosol. L-xylulose 5-phosphate 3-epimerase (EC 5.-.-.-, 5.1.3.22), no gene assigned.
- H2O + Lactose C12H22O11 -> D-Galactose + glc-D in the cytosol. B-galactosidase (EC 3.2.1.108, 3.2.1.23), no gene assigned.
- ATP C10H12N5O13P3 + D-Galactose <-> ADP C10H12N5O10P2 + H+ + Alpha-D-Galactose 1-phosphate in the cytosol. Galactokinase (EC 2.7.1.6), no gene assigned.
- Alpha-D-Galactose 1-phosphate + UDPglucose <-> D-Glucose 1-phosphate + UDPgalactose in the cytosol. UDPglucose--hexose-1-phosphate uridylyltransferase (EC 2.7.7.12), no gene assigned.
- Maltopentaose + Phosphate <-> D-Glucose 1-phosphate + Maltotetraose in the cytosol. Maltodextrin phosphorylase (maltopentaose) (EC 2.4.1.1), no gene assigned.
- Maltose C12H22O11 + Maltotetraose -> glc-D + Maltopentaose in the cytosol. Amylomaltase (maltotetraose) (EC 2.4.1.25), no gene assigned.
- H2O + Maltopentaose -> Maltotetraose + glc-D in the cytosol. Maltodextrin glucosidase (maltopentaose) (EC 3.2.1.20, 3.2.1.74), no gene assigned.
- H2O + Maltotetraose -> Maltotriose C18H32O16 + glc-D in the cytosol. Maltodextrin glucosidase (maltotetraose), no gene assigned.
- Maltose C12H22O11 + Maltotriose C18H32O16 -> Maltotetraose + glc-D in the cytosol. Amylomaltase (maltotriose) (EC 2.4.1.25), no gene assigned.
- UDPglucose <-> UDPgalactose in the cytosol. UDPglucose 4-epimerase (EC 5.1.3.2), no gene assigned.
- 2-Methylcitrate -> H2O + Cis-2-Methylaconitate in the cytosol. 2-methylcitrate dehydratase (EC 4.2.1.79), no gene assigned.
- H2O + Maltohexaose -> glc-D + Maltopentaose in the cytosol. Maltodextrin glucosidase (maltohexaose) (EC 3.2.1.20), no gene assigned.
- D-Mannonate -> 2-Dehydro-3-deoxy-D-gluconate + H2O in the cytosol. D-mannonate hydrolyase (EC 4.2.1.8), no gene assigned.
- 2-Oxobutanoate + Coenzyme A -> Propanoyl-CoA + Formate in the cytosol. 2-Oxobutanoate formate lyase (EC 2.3.1, 2.3.1.54), no gene assigned.
- ATP C10H12N5O13P3 + Coenzyme A + Phenylacetic acid -> Diphosphate + AMP C10H12N5O7P + Phenylacetyl-CoA in the cytosol. Phenylacetate-CoA ligase (EC 6.2.1.30), no gene assigned.
- 2-Phosphoglycolate + H2O -> Phosphate + Glycolate C2H3O3 in the cytosol. Phosphoglycolate phosphatase (EC 3.1.3.18), no gene assigned.
- Glycolate C2H3O3 + Ubiquinone-8 -> Glyoxylate + Ubiquinol-8 in the cytosol. Glycolate oxidase, no gene assigned.
- Glycolate C2H3O3 + Menaquinone 8 -> Menaquinol 8 + Glyoxylate in the cytosol. Glycolate oxidase, no gene assigned.
- 2-Demethylmenaquinone 8 + Glycolate C2H3O3 -> 2-Demethylmenaquinol 8 + Glyoxylate in the cytosol. Glycolate oxidase, no gene assigned.
- D-Mannose 1-phosphate <-> D-Mannose 6-phosphate in the cytosol. Phosphomannomutase (EC 5.4.2.8), no gene assigned.
- Alpha-D-Ribose 1-phosphate <-> Alpha-D-Ribose 5-phosphate in the cytosol. Phosphopentomutase (EC 5.4.2, 5.4.2.2, 5.4.2.7), no gene assigned.
- H+ + Nicotinamide adenine dinucleotide - reduced + O2 + Phenylpropanoate -> Cis-3-(3-carboxyethyl)-3,5-cyclohexadiene-1,2-diol + Nicotinamide adenine dinucleotide in the cytosol. Phenylpropanoate Dioxygenase (EC 1.14.12.19), no gene assigned.
- Cis-3-(3-carboxyethyl)-3,5-cyclohexadiene-1,2-diol + Nicotinamide adenine dinucleotide -> H+ + 3-(2,3-Dihydroxyphenyl)propanoate + Nicotinamide adenine dinucleotide - reduced in the cytosol. 2,3-dihydroxyphenylpropionate dehydrogenase (EC 1.3.1.87), no gene assigned.
- L-Rhamnose <-> L-Rhamnulose in the cytosol. L-rhamnose isomerase (EC 5.3.1.14), no gene assigned.
- ATP C10H12N5O13P3 + L-Rhamnulose -> ADP C10H12N5O10P2 + H+ + L-Rhamnulose 1-phosphate in the cytosol. Rhamnulokinase (EC 2.7.1.5), no gene assigned.
- 2-Oxoglutarate + O2 + Taurine C2H7NO3S -> Sulfite + CO2 + Succinate + H+ + Aminoacetaldehyde in the cytosol. Taurine dioxygenase (EC 1.14.11.17), no gene assigned.
- xyl-D <-> xylu-D in the cytosol. Xylose isomerase (EC 5.3.1.5), no gene assigned.

Subsystem: Alternate Carbon Metabolism